One subsystem of output_orthofinder_from_LF82 (PaulineGHG/aucomana), a genome-scale metabolic model of an organism or community that the file does not name: 4 reactions and 7 genes.

1. D-galactarate dehydratase
   galactarate → 5-dehydro-4-deoxy-D-glucarate + H2O  (cytosol)
   Genes: UTI89_C3559

2. 2-dehydro-3-deoxyglucarate aldolase
   5-dehydro-4-deoxy-D-glucarate ⇌ pyruvate + tartronate semialdehyde  (cytosol)
   Genes: UTI89_C3557

3. 2-hydroxy-3-oxopropionate reductase
   tartronate semialdehyde + NAD(P)H + H+ → D-glycerate + NAD(P)+  (cytosol)
   Genes: (UTI89_C3556) or (UTI89_C0538)

4. glycerate kinase 1
   D-glycerate + ATP → H+ + 2-phospho-D-glycerate + ADP  (cytosol)
   Genes: (UTI89_C5029) or (UTI89_C3555) or (UTI89_C0542)

Genes: UTI89_C3559, UTI89_C5029, UTI89_C3555, UTI89_C0542, UTI89_C3557, UTI89_C3556, UTI89_C0538

Subsystem: D-galactarate degradation I